Lysine degradation in an organism or community that the file does not name
Subsystem of S16_minglc_871_04-11-2021 (andreas-wagner-uzh/community-assembly-2022), a genome-scale metabolic model of an organism or community that the file does not name. It holds 3 reactions.
The model file names no subsystems; reactions are grouped by the subsystem or pathway that their identifiers have in BiGG, VMH, KEGG or MetaCyc, so a group may be only a fragment of its pathway.

- H2O + NAD + Allysine => NADH + H+ + L-2-Aminoadipate in the cytosol. L-2-Aminoadipate-6-semialdehyde:NAD+ 6-oxidoreductase, no gene assigned.
- H2O + 5-Acetamidopentanoate <=> Acetate + 5-Aminopentanoate in the cytosol. 5-Acetamidopentanoate amidohydrolase, no gene assigned.
- H2O + NADP + 2,5-Diaminohexanoate <=> NADPH + NH3 + H+ + 2-Amino-5-oxohexanoate in the cytosol. 2,5-Diaminohexanoate:NADP+ oxidoreductase (deaminating), no gene assigned.